Biosynthesis of secondary metabolites - Croceibacterium atlanticum (part 2 of 3)
KEGG pathway aay01110
Organism: Croceibacterium atlanticum (Prokaryotes > Bacteria > Alphaproteobacteria > Croceibacterium)
The steps and any description are KEGG's general ones. This genome's genes are matched to them by orthology.

## Ubiquinone biosynthesis, prokaryotes, chorismate (+ polyprenyl-PP) => ubiquinol (module M00117, partly present)
7) 2-Methoxy-6-all-trans-polyprenyl-1,4-benzoquinol <=> 5-Methoxy-2-methyl-3-(all-trans-polyprenyl)benzene-1,4-diol. S-Adenosyl-L-methionine + 2-Methoxy-6-all-trans-polyprenyl-1,4-benzoquinol <=> S-Adenosyl-L-homocysteine + 5-Methoxy-2-methyl-3-(all-trans-polyprenyl)benzene-1,4-diol (R09737, EC 2.1.1.201). Catalysed by demethylmenaquinone methyltransferase / 2-methoxy-6-polyprenyl-1,4-benzoquinol methylase: ubiE_2 (WYH_01646).
8) 5-Methoxy-2-methyl-3-(all-trans-polyprenyl)benzene-1,4-diol <=> 3-Demethylubiquinol. 5-Methoxy-2-methyl-3-(all-trans-polyprenyl)benzene-1,4-diol + Reduced acceptor + Oxygen <=> 3-Demethylubiquinol + Acceptor + H2O (R12067, EC 1.14.99.60). Catalysed by 3-demethoxyubiquinol 3-hydroxylase: coq7 (WYH_02346).
9) 3-Demethylubiquinol <=> Ubiquinol. S-Adenosyl-L-methionine + 3-Demethylubiquinol <=> S-Adenosyl-L-homocysteine + Ubiquinol (R12657, EC 2.1.1.64). Catalysed by 2-polyprenyl-6-hydroxyphenyl methylase / 3-demethylubiquinone-9 3-methyltransferase: ubiG.

## Siroheme biosynthesis, glutamyl-tRNA => siroheme (module M00846, partly present)
1) L-Glutamyl-tRNA(Glu) <=> (S)-4-Amino-5-oxopentanoate. Reaction R04109. No gene is listed for this step.
2) (S)-4-Amino-5-oxopentanoate <=> 5-Aminolevulinate. Reaction R02272. No gene is listed for this step.
3) 5-Aminolevulinate <=> Porphobilinogen. Reaction R00036 (hemB), as in step 4 of module M00121.
4) Porphobilinogen <=> Hydroxymethylbilane. Reaction R00084 (hemC), as in step 5 of module M00121.
5) Hydroxymethylbilane <=> Uroporphyrinogen III. Reaction R03165 (WYH_03235), as in step 6 of module M00121.
6) Uroporphyrinogen III <=> Precorrin 2. 2 S-Adenosyl-L-methionine + Uroporphyrinogen III <=> 2 S-Adenosyl-L-homocysteine + Precorrin 2 (R03194, EC 2.1.1.107). Catalysed by uroporphyrin-III C-methyltransferase / precorrin-2 dehydrogenase / sirohydrochlorin ferrochelatase: cysG_1 (WYH_01291); uroporphyrin-III C-methyltransferase: cysG_2 (WYH_01324).
7) Precorrin 2 <=> Sirohydrochlorin. Precorrin 2 + NAD+ <=> Sirohydrochlorin + NADH + H+ (R03947, EC 1.3.1.76). Catalysed by uroporphyrin-III C-methyltransferase / precorrin-2 dehydrogenase / sirohydrochlorin ferrochelatase: cysG_1.
8) Sirohydrochlorin <=> Siroheme. Siroheme + 2 H+ <=> Fe2+ + Sirohydrochlorin (R02864, EC 4.99.1.4). Catalysed by uroporphyrin-III C-methyltransferase / precorrin-2 dehydrogenase / sirohydrochlorin ferrochelatase: cysG_1.

## Glyoxylate cycle (module M00012, partly present)
1) Acetyl-CoA + Oxaloacetate <=> Citrate. Citrate + CoA <=> Acetyl-CoA + H2O + Oxaloacetate (R00351, EC 2.3.3.1). Catalysed by citrate synthase: gltA (WYH_00610).
2) Citrate <=> cis-Aconitate. Citrate <=> cis-Aconitate + H2O (R01325, EC 4.2.1.3). Catalysed by aconitate hydratase: acnA (WYH_01627).
3) cis-Aconitate <=> Isocitrate. Isocitrate <=> cis-Aconitate + H2O (R01900, EC 4.2.1.3). Catalysed by aconitate hydratase: acnA.
4) Isocitrate <=> Glyoxylate. Reaction R00479. No gene is listed for this step.
5) Acetyl-CoA + Glyoxylate <=> (S)-Malate. (S)-Malate + CoA <=> Acetyl-CoA + H2O + Glyoxylate (R00472, EC 2.3.3.9). Catalysed by malate synthase: glcB (WYH_01128).
6) (S)-Malate <=> Oxaloacetate. (S)-Malate + NAD+ <=> Oxaloacetate + NADH + H+ (R00342, EC 1.1.1.37). Catalysed by malate dehydrogenase: mdh (WYH_00117).

## Ornithine-ammonia cycle (module M00978, partly present)
1) Ammonia <=> L-Glutamine. ATP + L-Glutamate + Ammonia <=> ADP + Orthophosphate + L-Glutamine (R00253, EC 6.3.1.2). Catalysed by glutamine synthetase: glnA (WYH_01373).
2) L-Glutamine <=> Carbamoyl phosphate. 2 ATP + L-Glutamine + HCO3- + H2O <=> 2 ADP + Orthophosphate + L-Glutamate + Carbamoyl phosphate (R00575, EC 6.3.5.5). Catalysed by carbamoyl-phosphate synthase large subunit: carB (WYH_00424); carbamoyl-phosphate synthase small subunit: carA (WYH_00422).
3) Carbamoyl phosphate <=> L-Citrulline. Carbamoyl phosphate + L-Ornithine <=> Orthophosphate + L-Citrulline (R01398, EC 2.1.3.3). Catalysed by ornithine carbamoyltransferase: argF (WYH_02439), arcB (WYH_02554).
4) L-Citrulline <=> N-(L-Arginino)succinate. ATP + L-Citrulline + L-Aspartate <=> AMP + Diphosphate + N-(L-Arginino)succinate (R01954, EC 6.3.4.5). Catalysed by argininosuccinate synthase: argG (WYH_00131).
5) N-(L-Arginino)succinate <=> L-Arginine. N-(L-Arginino)succinate <=> Fumarate + L-Arginine (R01086, EC 4.3.2.1). Catalysed by argininosuccinate lyase: argH1 (WYH_01294).
6) L-Arginine <=> CO2 + Ammonia. Reaction R13308. No gene is listed for this step.

## Pantothenate biosynthesis, valine/L-aspartate => pantothenate (module M00119, partly present)
1) L-Valine <=> 3-Methyl-2-oxobutanoic acid. Reaction R01214 (ilvE), as in step 5 of module M00019.
2) 3-Methyl-2-oxobutanoic acid <=> 2-Dehydropantoate. 5,10-Methylenetetrahydrofolate + 3-Methyl-2-oxobutanoic acid + H2O <=> Tetrahydrofolate + 2-Dehydropantoate (R01226, EC 2.1.2.11). Catalysed by 3-methyl-2-oxobutanoate hydroxymethyltransferase: panB (WYH_00374).
3) 2-Dehydropantoate <=> (R)-Pantoate. (R)-Pantoate + NADP+ <=> 2-Dehydropantoate + NADPH + H+ (R02472, EC 1.1.1.169). Catalysed by 2-dehydropantoate 2-reductase: panE (WYH_01140).
4) New starting compound: L-Aspartate <=> beta-Alanine. Reaction R00489. No gene is listed for this step.
5) (R)-Pantoate + beta-Alanine <=> Pantothenate. ATP + (R)-Pantoate + beta-Alanine <=> AMP + Diphosphate + Pantothenate (R02473, EC 6.3.2.1). Catalysed by pantoate--beta-alanine ligase: panC (WYH_02403).

## C10-C20 isoprenoid biosynthesis, bacteria (module M00364, partly present)
1) Dimethylallyl diphosphate + Isopentenyl diphosphate <=> Geranyl diphosphate. Dimethylallyl diphosphate + Isopentenyl diphosphate <=> Diphosphate + Geranyl diphosphate (R01658, EC 2.5.1.1). Catalysed by farnesyl diphosphate synthase: WYH_00402.
2) Geranyl diphosphate + Isopentenyl diphosphate <=> trans,trans-Farnesyl diphosphate. Geranyl diphosphate + Isopentenyl diphosphate <=> Diphosphate + trans,trans-Farnesyl diphosphate (R02003, EC 2.5.1.10). Catalysed by farnesyl diphosphate synthase: WYH_00402.
3) trans,trans-Farnesyl diphosphate + Isopentenyl diphosphate <=> Geranylgeranyl diphosphate. Reaction R02061. No gene is listed for this step.

## Lutein biosynthesis, plants, lycopene => lutein (module M01040, partly present)
1) Lycopene <=> delta-Carotene. Reaction R06963. No gene is listed for this step.
2) delta-Carotene <=> alpha-Carotene (R06962, EC 5.5.1.19). Catalysed by lycopene beta-cyclase: WYH_03020.
3) alpha-Carotene <=> Zeinoxanthin. alpha-Carotene + 2 Reduced ferredoxin + H+ + Oxygen <=> Zeinoxanthin + 2 Oxidized ferredoxin + H2O (R07530, EC 1.14.15.24). Catalysed by beta-carotene 3-hydroxylase: WYH_00011.
4) Zeinoxanthin <=> Lutein. Reaction R07531. No gene is listed for this step.

## Further reactions
* Delta7-Avenasterol <=> 5-Dehydroavenasterol. Delta7-Avenasterol + 2 Ferrocytochrome b5 + Oxygen + 2 H+ <=> 5-Dehydroavenasterol + 2 Ferricytochrome b5 + 2 H2O (R07486, EC 1.14.19.20). Catalysed by Delta7-sterol 5-desaturase: WYH_02232.
* Episterol <=> 5-Dehydroepisterol. Episterol + 2 Ferrocytochrome b5 + Oxygen + 2 H+ <=> 5-Dehydroepisterol + 2 Ferricytochrome b5 + 2 H2O (R07491, EC 1.14.19.20). Catalysed by Delta7-sterol 5-desaturase: WYH_02232.
* 7,9,12-Octaketide intermediate 3 <=> Octaketide bicyclic intermediate. 7,9,12-Octaketide intermediate 3 <=> Octaketide bicyclic intermediate + H2O (R09305, EC 4.-.-.-). Catalysed by cyclase: gloB_2 (WYH_01851).
* Acetyl-CoA <=> Acetoacetyl-CoA. 2 Acetyl-CoA <=> CoA + Acetoacetyl-CoA (R00238, EC 2.3.1.9). Catalysed by acetyl-CoA C-acetyltransferase: thlA (WYH_00636).
* 2-Phosphoglycolate <=> Glycolate. 2-Phosphoglycolate + H2O <=> Glycolate + Orthophosphate (R01334, EC 3.1.3.18). Catalysed by phosphoglycolate phosphatase: gph (WYH_01111), ppaX (WYH_01429).
* Hydrogen peroxide <=> Oxygen. 2 Hydrogen peroxide <=> Oxygen + 2 H2O (R00009, EC 1.11.1.6). Catalysed by catalase: katE (WYH_01682).
* Glycine <=> L-Serine. 5,10-Methylenetetrahydrofolate + Glycine + H2O <=> Tetrahydrofolate + L-Serine (R00945, EC 2.1.2.1). Catalysed by glycine hydroxymethyltransferase: glyA1 (WYH_00415).
* D-Glycerate <=> 3-Phospho-D-glycerate. ATP + D-Glycerate <=> ADP + 3-Phospho-D-glycerate (R01514, EC 2.7.1.31). Catalysed by D-glycerate 3-kinase: WYH_01143.
* Glycine <=> Ammonia. Glycine + Tetrahydrofolate + NAD+ <=> 5,10-Methylenetetrahydrofolate + Ammonia + CO2 + NADH + H+ (R01221, EC 1.4.1.27). Catalysed by glycine cleavage system P protein (glycine dehydrogenase) subunit 1: gcvPA (WYH_02821); glycine cleavage system P protein (glycine dehydrogenase) subunit 2: gcvPB (WYH_02820); dihydrolipoyl dehydrogenase: lpd3 (WYH_00112), lpd_1 (WYH_00536), lpd_2 (WYH_01458); glycine cleavage system T protein (aminomethyltransferase): gcvT_2 (WYH_02823); glycine cleavage system H protein: gcvH (WYH_02822).
* Demethylmenaquinol <=> Menaquinol. Demethylmenaquinol + S-Adenosyl-L-methionine <=> Menaquinol + S-Adenosyl-L-homocysteine (R09736, EC 2.1.1.163). Catalysed by demethylmenaquinone methyltransferase / 2-methoxy-6-polyprenyl-1,4-benzoquinol methylase: ubiE_2.
* 3,4-Dihydroxy-L-phenylalanine <=> 4,5-seco-Dopa. 3,4-Dihydroxy-L-phenylalanine + Oxygen <=> 4,5-seco-Dopa (R08836, EC 1.13.11.-). Catalysed by 4,5-DOPA dioxygenase extradiol: WYH_00055.
* D-Fructose 6-phosphate <=> D-Mannose 6-phosphate. D-Mannose 6-phosphate <=> D-Fructose 6-phosphate (R00772, EC 5.3.1.8). Catalysed by mannose-6-phosphate isomerase: gmuF (WYH_01741).
* D-Mannose 6-phosphate <=> D-Mannose 1-phosphate (R01818, EC 5.4.2.8). Catalysed by phosphomannomutase: algC (WYH_02407).
* D-Mannose 1-phosphate <=> GDP-mannose. GTP + D-Mannose 1-phosphate <=> Diphosphate + GDP-mannose (R00885, EC 2.7.7.13). Catalysed by mannose-1-phosphate guanylyltransferase: algA (WYH_02833).
* Glycine <=> 5-Aminolevulinate. Succinyl-CoA + Glycine <=> 5-Aminolevulinate + CoA + CO2 (R00830, EC 2.3.1.37). Catalysed by 5-aminolevulinate synthase: hemA (WYH_00745).
* Anthraniloyl-CoA <=> 2-Methylquinolin-4-ol. Anthraniloyl-CoA + 2 Malonyl-CoA <=> 2-Methylquinolin-4-ol + 3 CO2 + 3 CoA (R12049, EC 2.3.1.-). Catalysed by acyl carrier protein: acpP_1 (WYH_00801), acpP_2 (WYH_02457).
* Indoleglycerol phosphate <=> Indole. Indoleglycerol phosphate <=> Indole + D-Glyceraldehyde 3-phosphate (R02340, EC 4.2.1.20). Catalysed by tryptophan synthase alpha chain: trpA; tryptophan synthase beta chain: trpB.
* L-Methionine <=> S-Adenosyl-L-methionine. Orthophosphate + Diphosphate + S-Adenosyl-L-methionine <=> ATP + L-Methionine + H2O (R00177, EC 2.5.1.6). Catalysed by S-adenosylmethionine synthetase: metK (WYH_02612).
* L-Tryptophan <=> 7-Chloro-L-tryptophan. L-Tryptophan + FADH2 + Cl- + Oxygen + H+ <=> 7-Chloro-L-tryptophan + FAD + 2 H2O (R09570, EC 1.14.19.9). Catalysed by tryptophan 7-halogenase: rebH (WYH_02200).
* Canthaxanthin <=> Phoenicoxanthin. Canthaxanthin + 2 Reduced ferredoxin + H+ + Oxygen <=> Phoenicoxanthin + 2 Oxidized ferredoxin + H2O (R07568, EC 1.14.15.24). Catalysed by beta-carotene 3-hydroxylase: WYH_00011.
* Phoenicoxanthin <=> Astaxanthin. Phoenicoxanthin + 2 Reduced ferredoxin + H+ + Oxygen <=> Astaxanthin + 2 Oxidized ferredoxin + H2O (R07572, EC 1.14.15.24). Catalysed by beta-carotene 3-hydroxylase: WYH_00011.
* L-Arogenate <=> L-Phenylalanine. L-Arogenate <=> L-Phenylalanine + H2O + CO2 (R00691, EC 4.2.1.51). Catalysed by prephenate dehydratase: pheA.
* L-Glutamate + L-Cysteine => gamma-L-Glutamyl-L-cysteine. ATP + L-Glutamate + L-Cysteine <=> ADP + Orthophosphate + gamma-L-Glutamyl-L-cysteine (R00894, EC 6.3.2.2). Catalysed by glutamate---cysteine ligase: gshA (WYH_01247).
* L-Histidine => Hercynine. L-Histidine + 3 S-Adenosyl-L-methionine + H+ <=> Hercynine + 3 S-Adenosyl-L-homocysteine (R01169, EC 2.1.1.44). Catalysed by L-histidine Nalpha-methyltransferase: egtD (WYH_01210).
* trans,trans-Farnesyl diphosphate <=> di-trans,poly-cis-Undecaprenyl diphosphate. trans,trans-Farnesyl diphosphate + 8 Isopentenyl diphosphate <=> di-trans,poly-cis-Undecaprenyl diphosphate + 8 Diphosphate (R06447, EC 2.5.1.31). Catalysed by undecaprenyl diphosphate synthase: uppS (WYH_00835).
* trans,trans-Farnesyl diphosphate <=> all-trans-Octaprenyl diphosphate. trans,trans-Farnesyl diphosphate + 5 Isopentenyl diphosphate <=> all-trans-Octaprenyl diphosphate + 5 Diphosphate (R09248, EC 2.5.1.90). Catalysed by octaprenyl-diphosphate synthase: ispB (WYH_00868).
* Acyl-carrier protein + Malonyl-CoA <=> Malonyl-[acyl-carrier protein]. Malonyl-CoA + Acyl-carrier protein <=> CoA + Malonyl-[acyl-carrier protein] (R01626, EC 2.3.1.39). Catalysed by [acyl-carrier-protein] S-malonyltransferase: fabD (WYH_00238).
* Acetyl-CoA <=> Malonyl-CoA. ATP + Acetyl-CoA + HCO3- <=> ADP + Orthophosphate + Malonyl-CoA (R00742, EC 6.4.1.2). Catalysed by acetyl-CoA carboxylase, biotin carboxylase subunit: accC_1 (WYH_00885), accC_2 (WYH_03205); acetyl-CoA carboxylase carboxyl transferase subunit alpha: accA (WYH_00721); acetyl-CoA carboxylase carboxyl transferase subunit beta: accD (WYH_00188); acetyl-CoA carboxylase biotin carboxyl carrier protein: accB_1 (WYH_00884), accB_2 (WYH_03206).
* Acetaldehyde <=> Acetate. Acetaldehyde + NAD+ + H2O <=> Acetate + NADH + H+ (R00710, EC 1.2.1.3). Catalysed by aldehyde dehydrogenase (NAD+): alkH (WYH_02117), geoB (WYH_02889), betB_2 (WYH_03336).
* Acetate <=> Acetyl-CoA. ATP + Acetate + CoA <=> AMP + Diphosphate + Acetyl-CoA (R00235, EC 6.2.1.1). Catalysed by acetyl-CoA synthetase: acsA (WYH_03219).
* cis-beta-D-Glucosyl-2-hydroxycinnamate <=> cis-2-Hydroxycinnamate. cis-beta-D-Glucosyl-2-hydroxycinnamate + H2O <=> cis-2-Hydroxycinnamate + D-Glucose (R04998, EC 3.2.1.21). Catalysed by beta-glucosidase: bglX_1 (WYH_01400), bglX_2 (WYH_02209).
* Malonyl-CoA <=> Dodecanoyl-[acyl-carrier protein]. Malonyl-CoA + Acetyl-CoA <=> Dodecanoyl-[acyl-carrier protein] (R11671). Catalysed by 3-oxoacyl-[acyl-carrier protein] reductase: fabG_1 (WYH_00239), fabG_2 (WYH_00263), fabG_6 (WYH_03343); enoyl-[acyl-carrier protein] reductase I: fabI_1 (WYH_00780), fabI_2 (WYH_02350), fabI_3 (WYH_02400); [acyl-carrier-protein] S-malonyltransferase: fabD.
* L-Aspartate <=> Oxaloacetate. L-Aspartate + 2-Oxoglutarate <=> Oxaloacetate + L-Glutamate (R00355, EC 2.6.1.1). Catalysed by aspartate aminotransferase: WYH_02082.
* Oxaloacetate <=> Phosphoenolpyruvate. ATP + Oxaloacetate <=> ADP + Phosphoenolpyruvate + CO2 (R00341, EC 4.1.1.49). Catalysed by phosphoenolpyruvate carboxykinase (ATP): pckA (WYH_00995).
* Phosphoenolpyruvate + Glycerone <=> Pyruvate + Glycerone phosphate (R01012, EC 2.7.1.121). Catalysed by phosphoenolpyruvate---glycerone phosphotransferase subunit DhaK: dhaK (WYH_02994).
* Pyruvate <=> Phosphoenolpyruvate. ATP + Pyruvate + H2O <=> AMP + Phosphoenolpyruvate + Orthophosphate (R00199, EC 2.7.9.2). Catalysed by pyruvate, water dikinase: ppsA_1 (WYH_02530), ppsA_2 (WYH_02933), ppsA_3 (WYH_03207), cmdD (WYH_03208).
* Pyruvate <=> Phosphoenolpyruvate. ATP + Pyruvate <=> ADP + Phosphoenolpyruvate (R00200, EC 2.7.1.40). Catalysed by pyruvate kinase: ttuE (WYH_01950).
* Pyruvate <=> Acetyl-CoA. Pyruvate + CoA + NAD+ <=> Acetyl-CoA + CO2 + NADH + H+ (R00209, EC 1.2.1.104). Catalysed by pyruvate dehydrogenase E1 component subunit alpha: acoA_1 (WYH_00470); pyruvate dehydrogenase E1 component subunit beta: bfmBAB_1 (WYH_00471); dihydrolipoyl dehydrogenase: lpd3, lpd_1, lpd_2; pyruvate dehydrogenase E2 component (dihydrolipoyllysine-residue acetyltransferase): pdhC (WYH_00533).
* Pyruvate <=> Acetyl-CoA. 2 Reduced ferredoxin + Acetyl-CoA + CO2 + 2 H+ <=> 2 Oxidized ferredoxin + Pyruvate + CoA (R01196, EC 1.2.7.11). Catalysed by 2-oxoglutarate/2-oxoacid ferredoxin oxidoreductase subunit alpha: korA (WYH_00282); 2-oxoglutarate/2-oxoacid ferredoxin oxidoreductase subunit beta: korB (WYH_00283).
* Feruloyl-CoA <=> 4-Hydroxy-3-methoxyphenyl-beta-hydroxypropanoyl-CoA. Feruloyl-CoA + H2O <=> 4-Hydroxy-3-methoxyphenyl-beta-hydroxypropanoyl-CoA (R05772, EC 4.1.2.61). Catalysed by feruloyl-CoA hydratase/lyase: WYH_03221.
* 4-Hydroxy-3-methoxyphenyl-beta-hydroxypropanoyl-CoA <=> 4-Hydroxy-3-methoxy-benzaldehyde. 4-Hydroxy-3-methoxyphenyl-beta-hydroxypropanoyl-CoA <=> 4-Hydroxy-3-methoxy-benzaldehyde + Acetyl-CoA (R05773, EC 4.1.2.61). Catalysed by feruloyl-CoA hydratase/lyase: WYH_03221.
* Sinapyl alcohol <=> Syringyl lignin (R03919, EC 1.11.1.21). Catalysed by catalase-peroxidase: katG_1 (WYH_01721), katG_2 (WYH_03286).
* L-Tyrosine <=> 3-(4-Hydroxyphenyl)pyruvate. L-Tyrosine + 2-Oxoglutarate <=> 3-(4-Hydroxyphenyl)pyruvate + L-Glutamate (R00734, EC 2.6.1.1, 2.6.1.57, 2.6.1.9). Catalysed by aspartate aminotransferase: WYH_02082; histidinol-phosphate aminotransferase: hisC, hisC2; aromatic-amino-acid transaminase: aspC.
* Coniferyl alcohol <=> Guaiacyl lignin (R02596, EC 1.11.1.21). Catalysed by catalase-peroxidase: katG_1, katG_2.
* 4-Coumaryl alcohol <=> p-Hydroxyphenyl lignin (R04007, EC 1.11.1.21). Catalysed by catalase-peroxidase: katG_1, katG_2.
* all-trans-Neurosporene <=> beta-Zeacarotene (R04801, EC 5.5.1.19). Catalysed by lycopene beta-cyclase: WYH_03020.
* Dimethylallyl diphosphate <=> tRNA containing 6-isopentenyladenosine. Dimethylallyl diphosphate + tRNA adenine <=> Diphosphate + tRNA containing 6-isopentenyladenosine (R01122, EC 2.5.1.75). Catalysed by tRNA dimethylallyltransferase: miaA (WYH_00397).
* Dimethylallyl diphosphate <=> 1-Hydroxy-2-methyl-2-butenyl 4-diphosphate. Dimethylallyl diphosphate + 2 Oxidized ferredoxin + H2O <=> 1-Hydroxy-2-methyl-2-butenyl 4-diphosphate + 2 Reduced ferredoxin + 2 H+ (R08210, EC 1.17.7.4). Catalysed by 4-hydroxy-3-methylbut-2-en-1-yl diphosphate reductase: ispH.
* Menaquinone <=> Menaquinol. Menaquinone + H+ + NADH <=> Menaquinol + NAD+ (R02964, EC 1.6.5.2). Catalysed by NAD(P)H dehydrogenase (quinone): pnpB (WYH_02684); NAD(P)H dehydrogenase (quinone): qorB_1 (WYH_02791), qorB_2 (WYH_02887).
* Phylloquinol <=> Phylloquinone. Phylloquinone + NADH + H+ <=> Phylloquinol + NAD+ (R03816, EC 1.6.5.2). Catalysed by NAD(P)H dehydrogenase (quinone): pnpB; NAD(P)H dehydrogenase (quinone): qorB_1, qorB_2.
* L-Valine <=> 3-Methyl-2-oxobutanoic acid. L-Valine + H2O + NAD+ <=> 3-Methyl-2-oxobutanoic acid + Ammonia + NADH + H+ (R01434, EC 1.4.1.9). Catalysed by leucine dehydrogenase: ldh (WYH_00824).
* L-Isoleucine <=> (S)-3-Methyl-2-oxopentanoic acid. L-Isoleucine + NAD+ + H2O <=> (S)-3-Methyl-2-oxopentanoic acid + Ammonia + NADH + H+ (R02196, EC 1.4.1.9). Catalysed by leucine dehydrogenase: ldh.
* 2-Oxoglutarate <=> Succinyl-CoA. 2 Reduced ferredoxin + Succinyl-CoA + CO2 + 2 H+ <=> 2 Oxidized ferredoxin + 2-Oxoglutarate + CoA (R01197, EC 1.2.7.11, 1.2.7.3). Catalysed by 2-oxoglutarate/2-oxoacid ferredoxin oxidoreductase subunit alpha: korA; 2-oxoglutarate/2-oxoacid ferredoxin oxidoreductase subunit beta: korB.
* 2-Oxoglutarate <=> Succinyl-CoA. 2-Oxoglutarate + CoA + NAD+ <=> Succinyl-CoA + CO2 + NADH + H+ (R08549, EC 1.2.1.105). Catalysed by 2-oxoglutarate dehydrogenase E1 component: sucA (WYH_00114); dihydrolipoyl dehydrogenase: lpd3, lpd_1, lpd_2; 2-oxoglutarate dehydrogenase E2 component (dihydrolipoamide succinyltransferase): sucB (WYH_00113).
* L-Glutamate <=> 2-Oxoglutarate. 2 L-Glutamate + NADP+ <=> L-Glutamine + 2-Oxoglutarate + NADPH + H+ (R00114, EC 1.4.1.13). Catalysed by glutamate synthase (NADPH) large chain: gltB_1 (WYH_02106); glutamate synthase (NADPH) small chain: gltB_2 (WYH_02107).
* L-Glutamate <=> L-Glutamyl 5-phosphate. ATP + L-Glutamate <=> ADP + L-Glutamyl 5-phosphate (R00239, EC 2.7.2.11). Catalysed by glutamate 5-kinase: proB (WYH_01330).
* L-Glutamate <=> N-Acetyl-L-glutamate. Acetyl-CoA + L-Glutamate <=> CoA + N-Acetyl-L-glutamate (R00259, EC 2.3.1.1). Catalysed by glutamate N-acetyltransferase / amino-acid N-acetyltransferase: argJ (WYH_00701).
* N-Acetyl-L-glutamate <=> N-Acetyl-L-glutamate 5-phosphate. ATP + N-Acetyl-L-glutamate <=> ADP + N-Acetyl-L-glutamate 5-phosphate (R02649, EC 2.7.2.8). Catalysed by acetylglutamate kinase: argB (WYH_02019).
* Uroporphyrinogen I <=> Coproporphyrinogen I. Uroporphyrinogen I <=> Coproporphyrinogen I + 4 CO2 (R04972, EC 4.1.1.37). Catalysed by uroporphyrinogen decarboxylase: hemE.
* Heme <=> Heme O. Heme + H2O + trans,trans-Farnesyl diphosphate <=> Heme O + Diphosphate (R07411, EC 2.5.1.141). Catalysed by heme o synthase: ctaB (WYH_01281).
* Heme O <=> Heme A. Heme O + H2O + 2 Acceptor <=> Heme A + 2 Reduced acceptor (R07412, EC 1.17.99.9). Catalysed by heme a synthase: ctaA (WYH_02269).
* 3-Phospho-D-glycerate <=> 3-Phospho-D-glyceroyl phosphate. ATP + 3-Phospho-D-glycerate <=> ADP + 3-Phospho-D-glyceroyl phosphate (R01512, EC 2.7.2.3). Catalysed by phosphoglycerate kinase: pgk_1 (WYH_00359), pgk_2 (WYH_02551).
* 3-Phospho-D-glycerate <=> 3-Phosphonooxypyruvate. 3-Phospho-D-glycerate + NAD+ <=> 3-Phosphonooxypyruvate + NADH + H+ (R01513, EC 1.1.1.95). Catalysed by D-3-phosphoglycerate dehydrogenase / 2-oxoglutarate reductase: serA (WYH_03252).
* L-Serine <=> Pyruvate. L-Serine <=> Pyruvate + Ammonia (R00220, EC 4.3.1.19). Catalysed by threonine dehydratase: psdht (WYH_00755), tdcB (WYH_01379).
* L-Serine <=> O-Phospho-L-serine. O-Phospho-L-serine + H2O <=> L-Serine + Orthophosphate (R00582, EC 3.1.3.3). Catalysed by phosphoserine phosphatase: serB (WYH_00398).
* O-Phospho-L-serine <=> 3-Phosphonooxypyruvate. O-Phospho-L-serine + 2-Oxoglutarate <=> 3-Phosphonooxypyruvate + L-Glutamate (R04173, EC 2.6.1.52). Catalysed by phosphoserine aminotransferase: serC (WYH_03251).
* L-Cystathionine <=> L-Homocysteine. L-Cystathionine + H2O <=> L-Homocysteine + Ammonia + Pyruvate (R01286, EC 4.4.1.13). Catalysed by cysteine-S-conjugate beta-lyase: metC (WYH_01322).
* 2-(2'-Methylthio)ethylmalic acid <=> 3-(2'-Methylthio)ethylmalic acid (R08620, EC 4.2.1.170). Catalysed by 3-isopropylmalate/(R)-2-methylmalate dehydratase large subunit: leuC_1.
* 2-Oxo-5-methylthiopentanoic acid <=> Homomethionine. 2-Oxo-5-methylthiopentanoic acid + L-Amino acid <=> Homomethionine + 2-Oxo acid (R08622, EC 2.6.1.-). Catalysed by branched-chain amino acid aminotransferase: ilvE.
* L-Homocysteine <=> L-Methionine. 5-Methyltetrahydropteroyltri-L-glutamate + L-Homocysteine <=> Tetrahydropteroyltri-L-glutamate + L-Methionine (R04405, EC 2.1.1.14). Catalysed by 5-methyltetrahydropteroyltriglutamate--homocysteine methyltransferase: WYH_02867, xecA1 (WYH_03328).
* 2-Phospho-D-glycerate <=> Phosphoenolpyruvate. 2-Phospho-D-glycerate <=> Phosphoenolpyruvate + H2O (R00658, EC 4.2.1.11). Catalysed by enolase 1/2/3: eno (WYH_00431).
* 2-Phospho-D-glycerate <=> 3-Phospho-D-glycerate (R01518, EC 5.4.2.11). Catalysed by 2,3-bisphosphoglycerate-dependent phosphoglycerate mutase: gpmA (WYH_02380).
* Ammonia <=> Carbamoyl phosphate. ATP + Ammonia + HCO3- <=> ADP + Carbamoyl phosphate + H2O (R00150, EC 2.7.2.2). Catalysed by carbamate kinase: arcC2 (WYH_02555).
* Ammonia <=> L-Glutamine. L-Glutamine + H2O <=> L-Glutamate + Ammonia (R00256, EC 3.5.1.2, 6.3.5.5). Catalysed by carbamoyl-phosphate synthase large subunit: carB; carbamoyl-phosphate synthase small subunit: carA; phosphoribosylformylglycinamidine synthase subunit PurQ / glutaminase: purQ (WYH_01055).
* L-Proline <=> (S)-1-Pyrroline-5-carboxylate. L-Proline + NAD+ <=> (S)-1-Pyrroline-5-carboxylate + NADH + H+ (R01248, EC 1.5.1.2). Catalysed by pyrroline-5-carboxylate reductase: proC (WYH_01335).
* L-Proline <=> (S)-1-Pyrroline-5-carboxylate. L-Proline + NADP+ <=> (S)-1-Pyrroline-5-carboxylate + NADPH + H+ (R01251, EC 1.5.1.2). Catalysed by pyrroline-5-carboxylate reductase: proC.
* L-Proline <=> (S)-1-Pyrroline-5-carboxylate. L-Proline + Quinone <=> (S)-1-Pyrroline-5-carboxylate + Hydroquinone (R01253, EC 1.5.5.2). Catalysed by RHH-type transcriptional regulator, proline utilization regulon repressor / proline dehydrogenase / delta 1-pyrroline-5-carboxylate dehydrogenase: putA (WYH_02640).
* Links D-Glyceraldehyde and D-Glycerate. D-Glyceraldehyde + NAD+ + H2O <=> D-Glycerate + NADH + H+ (R01752, EC 1.2.1.3). Catalysed by aldehyde dehydrogenase (NAD+): alkH, geoB, betB_2.
* CDP-diacylglycerol <=> Phosphatidylserine. CDP-diacylglycerol + L-Serine <=> CMP + Phosphatidylserine (R01800, EC 2.7.8.8). Catalysed by CDP-diacylglycerol---serine O-phosphatidyltransferase: WYH_00841.
* Phosphatidylserine <=> Phosphatidylethanolamine. Phosphatidylserine <=> Phosphatidylethanolamine + CO2 (R02055, EC 4.1.1.65). Catalysed by phosphatidylserine decarboxylase: WYH_00842.
* Phosphatidate <=> CDP-diacylglycerol. CTP + Phosphatidate <=> Diphosphate + CDP-diacylglycerol (R01799, EC 2.7.7.41). Catalysed by phosphatidate cytidylyltransferase: cdsA (WYH_00834).
* Phosphatidate <=> 1-Acyl-sn-glycerol 3-phosphate. Phosphatidate + CoA <=> 1-Acyl-sn-glycerol 3-phosphate + Acyl-CoA (R02241, EC 2.3.1.51). Catalysed by 1-acyl-sn-glycerol-3-phosphate acyltransferase: plsC (WYH_02533), WYH_02767.
* Phosphatidylcholine <=> 1,2-Diacyl-sn-glycerol. Phosphatidylcholine + H2O <=> 1,2-Diacyl-sn-glycerol + Choline phosphate (R01312, EC 3.1.4.3). Catalysed by phospholipase C: plcN (WYH_02185).
